Lysine biosynthesis in Rickettsia rhipicephali str. 3-7-female6-CWPP
Subsystem of KBase model GCF_000284075.1, a genome-scale metabolic model of Rickettsia rhipicephali str. 3-7-female6-CWPP. It holds 8 reactions and 4 genes.
The model file names no subsystems; reactions are grouped by the subsystem or pathway that their identifiers have in BiGG, VMH, KEGG or MetaCyc, so a group may be only a fragment of its pathway.

reaction | equation | compartment | EC | gene rule | PMID
rxn03012_c0: rxn03012 | L-2-Amino-6-oxopimelate → H2O + H+ + tetrahydrodipicolinate | cytosol | 3.5.99.- | - | -
rxn03031_c0: Succinyl-CoA:2,3,4,5-tetrahydropyridine-2,6-dicarboxylate N-succinyltransferase | CoA + N-Succinyl-L-2-amino-6-oxopimelate → H2O + Succinyl-CoA + tetrahydrodipicolinate | cytosol | 2.3.1.117 | MCC_RS01790 | -
rxn01973_c0: N-Succinyl-LL-2,6-diaminoheptanedioate amidohydrolase | H2O + N-Succinyl-L-2,6-diaminopimelate ⇌ Succinate + LL-2,6-Diaminopimelate | cytosol | 3.5.1.18 | MCC_RS00295 | -
rxn01974_c0: LL-2,6-Diaminoheptanedioate 2-epimerase | LL-2,6-Diaminopimelate ⇌ meso-2,6-Diaminopimelate | cytosol | 5.1.1.7 | MCC_RS03560 | -
rxn02011_c0: UDP-N-acetylmuramoyl-L-alanyl-D-glutamate:(L)-meso-2,6-diaminoheptanedioate gamma-ligase (ADP-forming) | ATP + meso-2,6-Diaminopimelate + UDP-N-acetylmuramoyl-L-alanyl-D-glutamate → ADP + Phosphate + H+ + UDP-N-acetylmuramoyl-L-alanyl-D-gamma-glutamyl-meso-2-6-diaminopimelate | cytosol | 6.3.2.13 | MCC_RS05215 | -
rxn03164_c0: UDP-N-acetylmuramoyl-L-alanyl-D-glutamyl-meso-2,6-diaminoheptanedioate:D-alanyl-D-alanine ligase(ADP-forming) | ATP + Ala-Ala + UDP-N-acetylmuramoyl-L-alanyl-D-gamma-glutamyl-meso-2-6-diaminopimelate → ADP + Phosphate + H+ + UDP-N-acetylmuramoyl-L-alanyl-D-glutamyl-6-carboxy-L-lysyl-D-alanyl- D-alanine | cytosol | 6.3.2.10, 6.3.2.15 | - | -
rxn00313_c0: meso-2,6-diaminoheptanedioate carboxy-lyase (L-lysine-forming) | H+ + meso-2,6-Diaminopimelate → CO2 + L-Lysine | cytosol | 4.1.1.20 | - | -
rxn02929_c0: 2,3,4,5-Tetrahydrodipicolinate:NADP+ oxidoreductase | NADPH + H+ + Dihydrodipicolinate → NADP + tetrahydrodipicolinate | cytosol | 1.3.1.26 | - | -

Genes: MCC_RS03560, MCC_RS05215, MCC_RS01790, MCC_RS00295